Cardiolipin Biosynthesis CL(i-12:0/i-13:0/17:0/17:0) (SMP0557235)

Organism: Bos taurus
Category: Metabolite Pathway / Metabolic
Propagated by homology from SMP0381805

Description
Cardiolipin (CL) is an important component of the inner mitochondrial membrane where it constitutes about 20% of the total lipid composition. It is essential for the optimal function of numerous enzymes that are involved in mitochondrial energy metabolism (Wikipedia). Cardiolipin biosynthesis occurs mainly in the mitochondria, but there also exists an alternative synthesis route for CDP-diacylglycerol that takes place in the endoplasmic reticulum. This second route may supplement this pathway. All membrane-localized enzymes are coloured dark green in the image. First, dihydroxyacetone phosphate (or glycerone phosphate) from glycolysis is used by the cytosolic enzyme glycerol-3-phosphate dehydrogenase [NAD(+)] to synthesize sn-glycerol 3-phosphate. Second, the mitochondrial outer membrane enzyme glycerol-3-phosphate acyltransferase esterifies an acyl-group to the sn-1 position of sn-glycerol 3-phosphate to form 1-acyl-sn-glycerol 3-phosphate (lysophosphatidic acid or LPA). Third, the enzyme 1-acyl-sn-glycerol-3-phosphate acyltransferase converts LPA into phosphatidic acid (PA or 1,2-diacyl-sn-glycerol 3-phosphate) by esterifying an acyl-group to the sn-2 position of the glycerol backbone. PA is then transferred to the inner mitochondrial membrane to continue cardiolipin synthesis. Fourth, magnesium-dependent phosphatidate cytidylyltransferase catalyzes the conversion of PA into CDP-diacylglycerol. Fifth, CDP-diacylglycerol--glycerol-3-phosphate 3-phosphatidyltransferase synthesizes phosphatidylglycerophosphate (PGP). Sixth, phosphatidylglycerophosphatase and protein-tyrosine phosphatase dephosphorylates PGP to form phosphatidylglycerol (PG). Last, cardiolipin synthase catalyzes the synthesis of cardiolipin by transferring a phosphatidyl group from a second CDP-diacylglycerol to PG. It requires a divalent metal cation cofactor.

Proteins
Glycerol-3-phosphate dehydrogenase [NAD(+)], cytoplasmic (GPD1, Q5EA88); Glycerol-3-phosphate dehydrogenase [NAD(+)], cytoplasmic (GPD1, Q2HJE6); Phosphatidate cytidylyltransferase 2 (CDS2, A0JNC1); CDP-diacylglycerol--glycerol-3-phosphate 3-phosphatidyltransferase, mitochondrial (PGS1, Q2KJ28); Glycerol-3-phosphate acyltransferase; 1-Acyl-sn-glycerol-3-phosphate acyltransferase epsilon; Phosphatidylglycerophosphatase and protein-tyrosine phosphatase 1; Cardiolipin synthase

Genes in the diagram
GPAM, AGPAT4, PTPMT1, CRLS1

Metabolites
CDP-DG(i-12:0/i-13:0); Coenzyme A; Cytidine monophosphate; Cytidine triphosphate; Dihydroxyacetone phosphate; Glycerol 3-phosphate; Hydrogen Ion; Isododecanoyl-CoA; Isotridecanoyl-CoA; LysoPA(i-12:0/0:0); NAD; NADH; PA(i-12:0/i-13:0); PG(16:0/16:0); PGP(i-12:0/i-13:0); Phosphate; Pyrophosphate; Water

Reactions among these elements
1. Dihydroxyacetone phosphate + NADH => Glycerol 3-phosphate + NAD; enzyme: Glycerol-3-phosphate dehydrogenase [NAD(+)], cytoplasmic (GPD1)
2. Isododecanoyl-CoA + Glycerol 3-phosphate => Coenzyme A + LysoPA(i-12:0/0:0); enzyme: Glycerol-3-phosphate acyltransferase
3. LysoPA(i-12:0/0:0) + Isotridecanoyl-CoA => PA(i-12:0/i-13:0) + Coenzyme A; enzyme: 1-Acyl-sn-glycerol-3-phosphate acyltransferase epsilon
4. Cytidine triphosphate + PA(i-12:0/i-13:0) => Pyrophosphate + CDP-DG(i-12:0/i-13:0); enzyme: Phosphatidate cytidylyltransferase 2
5. CDP-DG(i-12:0/i-13:0) + Glycerol 3-phosphate => PGP(i-12:0/i-13:0) + Cytidine monophosphate; enzyme: CDP-diacylglycerol--glycerol-3-phosphate 3-phosphatidyltransferase, mitochondrial

References
PMID 16305752, PMID 16276094, PMID 19393038